Anaplerotic Reactions in an organism or community that the file does not name
Subsystem of SRR9220474.asm1 (Gibbons-Lab/2021_microbiome_course_data), a genome-scale metabolic model of an organism or community that the file does not name. It holds 3 reactions and 4 genes.
The model file names no subsystems; reactions are grouped by the subsystem or pathway that their identifiers have in BiGG, VMH, KEGG or MetaCyc, so a group may be only a fragment of its pathway.

1. Inorganic diphosphatase (PPA), EC 3.6.1.1
   H2O + Diphosphate -> H+ + 2 Phosphate  (cytosol)
   Genes: k141_26_121 or k141_27_179 or k141_29_36
   Rhea 24576, 24577; KEGG R00004; MetaNetX MNXR100808

2. Inorganic triphosphatase (PPA2), EC 3.6.1.25
   H2O + Inorganic triphosphate -> H+ + Phosphate + Diphosphate  (cytosol)
   Genes: k141_26_121
   Rhea 14157, 14158; KEGG R00138; MetaNetX MNXR103069

3. Phosphoenolpyruvate carboxylase (PPC), EC 4.1.1.31
   CO2 + H2O + Phosphoenolpyruvate -> H+ + Oxaloacetate + Phosphate  (cytosol)
   Genes: k141_7_23
   Rhea 23072, 23073; KEGG R00345; MetaNetX MNXR103096

Genes: k141_26_121, k141_27_179, k141_29_36, k141_7_23